400673.7 (emmamglass/PATHGENN): Ubiquinone and other terpenoid-quinone biosynthesis
Organism: Legionella pneumophila str. Corby
24 reactions and 35 genes.
The model file names no subsystems; reactions are grouped by the subsystem or pathway that their identifiers have in BiGG, VMH, KEGG or MetaCyc, so a group may be only a fragment of its pathway.
Gene identifiers with a prefix, such as als:DJ013_00840, appear to be sequence matches in KEGG and can belong to other species.

reaction | equation | compartment | EC | gene rule | PMID
R05614 | 2-Octaprenyl-3-methyl-5-hydroxy-6-methoxy-1,4-benzoquinone + S-Adenosyl-L-methionine <-> Ubiquinone-8 + S-Adenosyl-homocysteine + 3 H+ | cytosol | 2.1.1.64 | als:DJ013_00840 or lpn:lpg1699 or nim:W01_07410 or sphi:TS85_01210 or bme:BMEI0923 or mhey:H2LOC_020120 or cff:CFF8240_1609 | -
S-Adenosyl-L-Methionine:3-(All-Trans-Octaprenyl)Benzene-1,2-Diol 2-O-Methyltransferase | 2-Octaprenyl-6-hydroxyphenol + S-Adenosyl-L-methionine <-> 2-Octaprenyl-6-methoxyphenol + S-Adenosyl-homocysteine + H+ | cytosol | 2.1.1.222 | als:DJ013_00840 or lpn:lpg1699 or nim:W01_07410 or sphi:TS85_01210 or bme:BMEI0923 or mhey:H2LOC_020120 or cff:CFF8240_1609 | -
S-Adenosyl-L-Methionine:3-Polyprenylcatechol 1-O-Methyltransferase; | 3-Polyprenylcatechol + S-Adenosyl-L-methionine <-> 2-Polyprenyl-6-methoxyphenol + S-Adenosyl-homocysteine + H+ | cytosol | 2.1.1.-, 2.1.1.222 | als:DJ013_00840 or lpn:lpg1699 or nim:W01_07410 or sphi:TS85_01210 or bme:BMEI0923 or mhey:H2LOC_020120 or cff:CFF8240_1609 | -
R08781 | 2-Polyprenyl-3-methyl-5-hydroxy-6-methoxy-1,4-benzoquinone + S-Adenosyl-L-methionine <-> Q + S-Adenosyl-homocysteine | cytosol | 2.1.1.114, 2.1.1.64 | als:DJ013_00840 or lpn:lpg1699 or nim:W01_07410 or sphi:TS85_01210 or bme:BMEI0923 or mhey:H2LOC_020120 or cff:CFF8240_1609 | -
R08774 | 2-Polyprenyl-6-methoxy-1,4-benzoquinone + S-Adenosyl-L-methionine <-> 2-Polyprenyl-3-methyl-6-methoxy-1,4-benzoquinone + S-Adenosyl-homocysteine + H+ | cytosol | 2.1.1.201 | shy:SHJG_8678 or sar:SAR1480 or plh:VT85_06250 or cmed:FE773_04275 or nwa:Nwat_0856 or lpc:LPC_3203 | -
S-Adenosyl-L-Methione:Demethylmenaquinone Methyltransferase | 2dmmq7 + S-Adenosyl-L-methionine <-> mql7 + S-Adenosyl-homocysteine + H+ | cytosol | 2.1.1.163 | shy:SHJG_8678 or sar:SAR1480 or plh:VT85_06250 or cmed:FE773_04275 or nwa:Nwat_0856 or lpc:LPC_3203 | -
S-adenosyl-L-methione:demethylmenaquinol methyltransferase | Demethylmenaquinol + S-Adenosyl-L-methionine <-> Menaquinol + S-Adenosyl-homocysteine + H+ | cytosol | 2.1.1.163 | shy:SHJG_8678 or sar:SAR1480 or plh:VT85_06250 or cmed:FE773_04275 or nwa:Nwat_0856 or lpc:LPC_3203 | -
Nadh:Menaquinone Oxidoreductase | NADH + H+ + mql7 <-> NAD + Menaquinol | cytosol | 1.6.5.2 | dat:HRM2_16600 or esj:SJ05684_b55300 or lpc:LPC_2648 | -
R08775 | NADPH + O2 + 2-Polyprenyl-3-methyl-6-methoxy-1,4-benzoquinone <-> 2-Polyprenyl-3-methyl-5-hydroxy-6-methoxy-1,4-benzoquinone + H2O + NADP | cytosol | 1.14.13.- | lpc:LPC_0029 | -
R08773 | O2 + 2-Polyprenyl-6-methoxyphenol <-> 2-Polyprenyl-6-methoxy-1,4-benzoquinone + H2O | cytosol | 1.14.13.- | lpc:LPC_0100 | -
5-Enolpyruvoyl-6-Hydroxy-2-Succinylcyclohex-3-Ene-1-Carboxylate Pyruvate-Lyase [(1R,6R)-6-Hydroxy-2-Succinylcyclohexa-2,4-Diene-1-Carboxylate-Forming] | 2-Succinyl-5-enolpyruvyl-6-hydroxy-3-cyclohexene-1-carboxylate -> SHCHC + Pyruvate | cytosol | 4.2.99.20 | meku:HUW50_02925 or oac:Oscil6304_1887 or lpil:LIP_2424 | -
rxn03397_c | 2-Octaprenyl-6-methoxy-1,4-benzoquinone + S-Adenosyl-L-methionine -> 2-Octaprenyl-3-methyl-6-methoxy-1,4-benzoquinone + S-Adenosyl-homocysteine + H+ | cytosol | 2.1.1.201 | shy:SHJG_8678 or sar:SAR1480 or plh:VT85_06250 or cmed:FE773_04275 or nwa:Nwat_0856 or lpc:LPC_3203 | -
rxn04674 | Demethylphylloquinone + S-Adenosyl-L-methionine -> Vitamin K1 + S-Adenosyl-homocysteine + H+ | cytosol | 2.1.1.163 | shy:SHJG_8678 or sar:SAR1480 or plh:VT85_06250 or cmed:FE773_04275 or nwa:Nwat_0856 or lpc:LPC_3203 | -
4-hydroxy-3-polyprenylbenzoate carboxy-lyase | 2-Polyprenylphenol + CO2 <-> H+ + 4-Hydroxy-3-polyprenylbenzoate | cytosol | 4.1.1.- | lpn:lpg2883 or lpc:LPC_3239 | -
Polyisopentenylpyrolinate:4-hydroxybenzoate nonaprenyltransferase | Polyprenyl diphosphate + 4-Hydroxybenzoate <-> 4-Hydroxy-3-polyprenylbenzoate + PPi + H+ | cytosol | 2.5.1.-, 2.5.1.39 | lpc:LPC_0846 | -
Tyrosine Transaminase | L-Tyrosine + 2-Oxoglutarate <-> p-hydroxyphenylpyruvate + L-Glutamate | cytosol | 2.6.1.1, 2.6.1.5, 2.6.1.57 | lpc:LPC_0665 or mdv:C5Q96_00430 or lpc:LPC_1936 or lpc:LPC_1481 or lpc:LPC_0093 | -
4-Hydroxyphenylpyruvate-Dioxygenase-Rxn.E | O2 + p-hydroxyphenylpyruvate -> CO2 + Homogentisate | cytosol | 1.13.11.27 | lpc:LPC_1747 | -
4-Hydroxybenzoyl-CoA hydrolase | 4-Hydroxybenzoyl-CoA + H2O -> CoA + H+ + 4-Hydroxybenzoate | cytosol | 3.1.2.23 | psin:CAK95_08370 or pbm:CL52_13830 | -
All-Trans-Octaprenyl-Diphosphate:4-Hydroxybenzoate 3-Octaprenyltransferase | 4-Hydroxybenzoate + Farnesylfarnesylgeraniol -> 3-Octaprenyl-4-hydroxybenzoate + PPi + H+ | cytosol | 2.5.1.-, 2.5.1.39 | lpc:LPC_0846 | -
chorismate pyruvate-lyase (4-hydroxybenzoate-forming) | Chorismate -> Pyruvate + 4-Hydroxybenzoate | cytosol | 4.1.3.40 | tmc:LMI_1798 | -
RXN-2562 | delta-Tocopherol + S-Adenosyl-L-methionine -> beta-Tocopherol + S-Adenosyl-homocysteine + H+ | cytosol | 2.1.1.95 | sphb:EP837_02656 | -
S-adenosyl-L-methionine:gamma-tocopherol 5-O-methyltransferase | gamma-Tocopherol + S-Adenosyl-L-methionine -> Vitamin E + S-Adenosyl-homocysteine + H+ | cytosol | 2.1.1.95 | sphb:EP837_02656 | -
rxn03394 | 2-Octaprenylphenol + NADPH + O2 + H+ -> 2-Octaprenyl-6-hydroxyphenol + H2O + NADP | cytosol | 1.14.13.- | lpc:LPC_0101 | -
2-polyprenylphenol,NADPH:oxygen oxidoreductase (6-hydroxylating) | NADPH + O2 + H+ + 2-Polyprenylphenol <-> H2O + NADP + 3-Polyprenylcatechol | cytosol | - | lpc:LPC_0101 | -